output_orthofinder_from_HS (PaulineGHG/aucomana): formaldehyde oxidation VII (THF pathway)
Organism: an organism or community that the file does not name
3 reactions and 2 genes.

1. methylenetetrahydrofolate dehydrogenase/methenyltetrahydrofolate cyclohydrolase
   a 5,10-methylenetetrahydrofolate + NADP+ <=> a 5,10-methenyltetrahydrofolate + NADPH  (cytosol)
   Genes: EC042_0572

2. methylenetetrahydrofolate dehydrogenase/methenyltetrahydrofolate cyclohydrolase
   a 5,10-methenyltetrahydrofolate + H2O <=> an N10-formyltetrahydrofolate + H+  (cytosol)
   Genes: EC042_0572

3. formyltetrahydrofolate deformylase
   an N10-formyltetrahydrofolate + H2O => a tetrahydrofolate + formate + H+  (cytosol)
   Genes: EC042_1288

Genes: EC042_1288, EC042_0572